857099.9 (emmamglass/PATHGENN): Arginine and proline metabolism
Organism: Streptococcus mutans OMZ175
20 reactions and 25 genes.
The model file names no subsystems; reactions are grouped by the subsystem or pathway that their identifiers have in BiGG, VMH, KEGG or MetaCyc, so a group may be only a fragment of its pathway.
Identifiers like ndp:E2C04_14660 are KEGG genes, often of other species, which seem to stand in for this genome's matching genes.

1. Urea-1-carboxylate amidohydrolase (rxn00002_c), EC 3.5.1.54
   Allophanate + H2O + 3 H+ → 2 CO2 + 2 NH3  (cytosol)
   Genes: ndp:E2C04_14660

2. HPROa (rxn30397_c), EC 1.5.1.2
   trans-4-Hydroxy-L-proline + NAD ⇌ 3-Hydroxy-L-1-pyrroline-5-carboxylate + NADH + 2 H+  (cytosol)
   Genes: fpla:A4U99_07255 or smu:SMU_1974

3. L-hydroxyproline dehydrogenase (NADP) (rxn30398_c), EC 1.5.1.2
   NADP + trans-4-Hydroxy-L-proline ⇌ NADPH + 2 H+ + 3-Hydroxy-L-1-pyrroline-5-carboxylate  (cytosol)
   Genes: fpla:A4U99_07255 or smu:SMU_1974

4. Acetyl-Coa:Putrescine N-Acetyltransferase (rxn00855_c), EC 2.3.1.57
   Putrescine + Acetyl-CoA → N-Acetylputrescine + CoA + H+  (cytosol)
   Genes: hdl:HALDL1_16270 or cle:Clole_3801 or blh:BaLi_c23370

5. 4-Guanidinobutanamide amidohydrolase (rxn38142_c), EC 3.5.1.4
   4-Guanidinobutanamide + H2O → 4-Guanidinobutanoate + NH3  (cytosol)
   Genes: smut:SMUGS5_05405 or lagg:B0E33_10030 or fbt:D770_25305 or vei:Veis_0353

6. 2-N-acetyl-L-ornithine:2-oxoglutarate 5-aminotransferase (rxn30089_c), EC 2.6.1.11
   N-Acetylornithine + 2-Oxoglutarate ⇌ L-Glutamate + 2-Acetamido-5-oxopentanoate  (cytosol)
   Genes: bty:Btoyo_5013 or smut:SMUGS5_02935

7. ATP-L-glutamate 5-phosphotransferase (rxn38123_c), EC 2.7.2.11
   ATP + L-Glutamate ⇌ L-Glutamyl 5-phosphate + ADP  (cytosol)
   Genes: smj:SMULJ23_1536

8. Glutamate-5-Semialdehyde Dehydrogenase, Glyoxysome (rxn34567_c), EC 1.2.1.41
   NADPH + H+ + L-Glutamyl 5-phosphate → L-Glutamate5-semialdehyde + NADP + Phosphate  (cytosol)
   Genes: smut:SMUGS5_01945

9. L-erythro-4-Hydroxyglutamate:2-oxoglutarate aminotransferase (rxn32253_c), EC 2.6.1.1, 2.6.1.23
   (2S,4R)-2-amino-4-hydroxypentanedioate + 2-Oxoglutarate ⇌ (2R)-2-hydroxy-4-oxopentanedioate + L-Glutamate  (cytosol)
   Genes: nid:NPIRD3C_1728

10. Amino-Acid N-Acetyltransferase (rxn33610_c), EC 2.3.1.1
   Acetyl-CoA + L-Glutamate → CoA + H+ + N-Acetyl-L-glutamate  (cytosol)
   Genes: ccha:ELD05_03155 or smut:SMUGS5_02925

11. ACETYLGLUTKIN-RXN (rxn30332_c), EC 2.7.2.8
   N-Acetyl-L-glutamate + ATP ⇌ ADP + n-acetylglutamyl-phosphate  (cytosol)
   Genes: smc:SmuNN2025_1326

12. N-Acetyl-G-Glutamyl-Phosphate Reductase, Irreversible, Mitochondrial (rxn30339_c), EC 1.2.1.38
   n-acetylglutamyl-phosphate + NADPH + H+ ⇌ 2-Acetamido-5-oxopentanoate + NADP + Phosphate  (cytosol)
   Genes: smj:SMULJ23_1329

13. 2-N-acetyl-L-ornithine:L-glutamate N-acetyltransferase (rxn38121_c), EC 2.3.1.35
   L-Glutamate + N-Acetylornithine ⇌ Ornithine + N-Acetyl-L-glutamate  (cytosol)
   Genes: smut:SMUGS5_02925

14. Carbamoyl-phosphate:L-ornithine carbamoyltransferase (rxn28051_c), EC 2.1.3.3
   Ornithine + Carbamoylphosphate → Citrulline + Phosphate + H+  (cytosol)
   Genes: smut:SMUGS5_02475 or atm:ANT_18090

15. L-Ornithine Ammonia-Lyase (Cyclizing; L-Proline-Forming) (rxn00471_c), EC 4.3.1.12
   Ornithine → L-Proline + NH3  (cytosol)
   Genes: car:cauri_1343

16. Proline Racemase (rxn00933_c), EC 5.1.1.4
   L-Proline → D-Proline  (cytosol)
   Genes: hdi:HDIA_0807

17. 5-Aminopentanoate:lipoate oxidoreductase (cyclizing) (rxn15368_c), EC 1.21.4.1
   (R)-Lipoic acid + 5-Aminopentanoate ⇌ Dihydrolipoate + D-Proline  (cytosol)
   Genes: smu:SMU_527

18. 1-pyrroline-5-carboxylate reductase (rxn38909_c), EC 1.5.1.2
   NADP + L-Proline ⇌ 1-Pyrroline-5-carboxylate + NADPH + 2 H+  (cytosol)
   Genes: fpla:A4U99_07255 or smu:SMU_1974

19. 1-pyrroline-5-carboxylate reductase (rxn38910_c), EC 1.5.1.2
   NAD + L-Proline ⇌ NADH + 2 H+ + 1-Pyrroline-5-carboxylate  (cytosol)
   Genes: fpla:A4U99_07255 or smu:SMU_1974

20. AGMATINE-DEIMINASE-RXN (rxn30602_c), EC 3.5.3.12
   Agmatine + H2O → N-Carbamoylputrescine + NH3  (cytosol)
   Genes: smut:SMUGS5_01050

Genes: ndp:E2C04_14660, smj:SMULJ23_1536, hdi:HDIA_0807, fpla:A4U99_07255, smu:SMU_1974, smut:SMUGS5_02475, atm:ANT_18090, smj:SMULJ23_1329, hdl:HALDL1_16270, cle:Clole_3801, blh:BaLi_c23370, smut:SMUGS5_05405, lagg:B0E33_10030, fbt:D770_25305, vei:Veis_0353, smut:SMUGS5_01945, bty:Btoyo_5013, smut:SMUGS5_02935, smu:SMU_527, smc:SmuNN2025_1326, nid:NPIRD3C_1728, car:cauri_1343, smut:SMUGS5_01050, ccha:ELD05_03155, smut:SMUGS5_02925